Glycerophospholipid metabolism in Gardnerella sp. 30-4
Subsystem of 1840518.6 (emmamglass/bacterialvaginosis_interactions), a genome-scale metabolic model of Gardnerella sp. 30-4. It holds 8 reactions and 7 genes.
The model file names no subsystems; reactions are grouped by the subsystem or pathway that their identifiers have in BiGG, VMH, KEGG or MetaCyc, so a group may be only a fragment of its pathway.
Gene identifiers with a prefix, such as gva:HMPREF0424_0805, appear to be sequence matches in KEGG and can belong to other species.

1. CTP:phosphatidate cytidyltransferase (rxn06043_c), EC 2.7.7.41
   CTP + 1,2-diacyl-sn-glycerol 3-phosphate <-> CDP-diacylglycerol + PPi  (cytosol)
   Genes: gva:HMPREF0424_0805

2. CDPdiacylglycerol:sn-glycerol-3-phosphate 3-phosphatidyltransferase (rxn06045_c), EC 2.7.8.5
   Glycerol-3-phosphate + CDP-diacylglycerol <-> Phosphatidylglycerophosphate + CMP + H+  (cytosol)
   Genes: gva:HMPREF0424_1023 or gva:HMPREF0424_0840

3. Cdp-Diacylglycerol:Phosphatidylglycerol 3-Phosphatidyltransferase (rxn06081_c), EC 2.7.8.-
   CDP-diacylglycerol + Phosphatidylglycerol <-> Cardiolipin + CMP + H+  (cytosol)
   Genes: gva:HMPREF0424_0802

4. cardiolipin synthase (rxn07267_c), EC 2.7.8.-
   2 Phosphatidylglycerol <-> Cardiolipin + Glycerol  (cytosol)
   Genes: xph:XppCFBP6546_13635

5. 1.1.1.8-RXN (rxn37873_c), EC 1.1.1.94
   NAD + Glycerol-3-phosphate <-> NADH + H+ + Glycerone-phosphate  (cytosol)
   Genes: gva:HMPREF0424_1234

6. Glycerol-3-Phosphate Dehydrogenase (Nad(P)+)-(Nadp) (rxn31786_c), EC 1.1.1.94
   NADP + Glycerol-3-phosphate <-> NADPH + H+ + Glycerone-phosphate  (cytosol)
   Genes: gva:HMPREF0424_1234

7. Phsophatidyl-L-serine carboxy-lyase (rxn06090_c), EC 4.1.1.65
   ps_BS + H+ <-> Phosphatidylethanolamine + CO2  (cytosol)
   Genes: tts:Ththe16_1193

8. CTP:sn-glycerol-3-phosphate cytidylyltransferase (rxn00621_c), EC 2.7.7.39
   CTP + Glycerol-3-phosphate <-> CDPglycerol + PPi  (cytosol)

Genes: gva:HMPREF0424_0805, gva:HMPREF0424_1234, gva:HMPREF0424_1023, gva:HMPREF0424_0840, xph:XppCFBP6546_13635, gva:HMPREF0424_0802, tts:Ththe16_1193